Geobacter metallireducens GS-15 SEED model (ModelSEED/ProjectNotebooks): Fermentations: Mixed acid
Organism: Geobacter metallireducens
3 reactions and 4 genes.

reaction | equation | compartment | EC | gene rule | PMID
ATP:acetate phosphotransferase | ATP + Acetate + H+ <-> ADP + Acetylphosphate | cytosol | 2.7.2.1 | (peg.1124) or (peg.49) | -
Orthophosphate:oxaloacetate carboxyl-lyase (phosphorylating) | Phosphate + Oxaloacetate + 2 H+ <-> H2O + CO2 + Phosphoenolpyruvate | cytosol | 4.1.1.31 | peg.318 | -
Ethanol:NAD+ oxidoreductase | NAD + Ethanol <-> NADH + H+ + Acetaldehyde | cytosol | 1.1.1.1 | peg.1136 | -

Genes: peg.1124, peg.49, peg.318, peg.1136